# Porphyrin metabolism - Streptomyces sp. NEAU-S7GS2
KEGG pathway stne00860
Organism: Streptomyces sp. NEAU-S7GS2 (Prokaryotes > Bacteria > Actinomycetota > Kitasatosporales)
The steps and any description are KEGG's general ones. This genome's genes are matched to them by orthology.
Only part of this genome's gene assignments is listed here.
Class: Metabolism > Metabolism of cofactors and vitamins

Porphyrins are a group of chemical compounds with the backbone ring structure consisting of four linked pyrrole units. Metal complexes of porphyrins, as well as those of corrinoids with the one-carbon shorter ring structure, play important biological roles. They include iron-containing heme, magnesium-containing chlorophyll, nickel-containing coenzyme F430 and cobalt-containing cobamide (such as vitamin B12 coenzyme) as shown in this map.

Reactions
  Cobalt-dihydro-precorrin 6 => Cobalt-precorrin 7. Cobalt-dihydro-precorrin 6 + S-Adenosyl-L-methionine <=> Cobalt-precorrin 7 + S-Adenosyl-L-homocysteine + CO2 (R07774, EC 2.1.1.196). Catalysed by precorrin-6B C5,15-methyltransferase / cobalt-precorrin-6B C5,C15-methyltransferase: cbiE (DKG71_09160).
  Cobalt-precorrin 7 => Cobalt-precorrin 8. Cobalt-precorrin 7 + S-Adenosyl-L-methionine <=> Cobalt-precorrin 8 + S-Adenosyl-L-homocysteine (R07775, EC 2.1.1.289). Catalysed by precorrin-6B C5,15-methyltransferase / cobalt-precorrin-6B C5,C15-methyltransferase: cbiE.
  Precorrin 6Y => Precorrin 8X. 2 S-Adenosyl-L-methionine + Precorrin 6Y <=> 2 S-Adenosyl-L-homocysteine + Precorrin 8X + CO2 (R05149, EC 2.1.1.132). Catalysed by precorrin-6B C5,15-methyltransferase / cobalt-precorrin-6B C5,C15-methyltransferase: cbiE.
